A KEGG organism pathway
Organism: Erwinia pyrifoliae Ep1/96 (Prokaryotes > Bacteria > Enterobacteria > Erwinia)
The steps and any description are KEGG's general ones. This genome's genes are matched to them by orthology.

Reaction sequence 1 (genes listed for only part of it)
1) Pyruvate => (R)-2-Methylmalate. Reaction R07399. No gene is listed for this step.
2) (R)-2-Methylmalate <=> 2-Methylmaleate. (R)-2-Methylmalate <=> 2-Methylmaleate + H2O (R03896, EC 4.2.1.35). Catalysed by 3-isopropylmalate/(R)-2-methylmalate dehydratase large subunit: leuC (EpC_07270); 3-isopropylmalate/(R)-2-methylmalate dehydratase small subunit: leuD (EpC_07260).
3) 2-Methylmaleate <=> D-erythro-3-Methylmalate. 2-Methylmaleate + H2O <=> D-erythro-3-Methylmalate (R03898, EC 4.2.1.35). Catalysed by 3-isopropylmalate/(R)-2-methylmalate dehydratase large subunit: leuC; 3-isopropylmalate/(R)-2-methylmalate dehydratase small subunit: leuD.
4) D-erythro-3-Methylmalate <=> 2-Oxobutanoate. 2-Oxobutanoate + CO2 + NADH + H+ <=> D-erythro-3-Methylmalate + NAD+ (R00994, EC 1.1.1.85). Catalysed by 3-isopropylmalate dehydrogenase: leuB (EpC_07280).

Further reactions
* Pyruvate => (S)-2-Acetolactate. (S)-2-Acetolactate + CO2 <=> 2 Pyruvate (R00226, EC 2.2.1.6). Catalysed by acetolactate synthase I/II/III large subunit: budB (EpC_00120), ilvG (EpC_01700), ilvI (EpC_07300); acetolactate synthase I/III small subunit: ilvH (EpC_07310); acetolactate synthase II small subunit: ilvM (EpC_01710).
* (S)-2-Acetolactate => (R)-Acetoin. (S)-2-Acetolactate <=> (R)-Acetoin + CO2 (R02948, EC 4.1.1.5). Catalysed by acetolactate decarboxylase: budA (EpC_00110).
* Itaconate <=> Itaconyl-CoA. ATP + Itaconate + CoA <=> ADP + Orthophosphate + Itaconyl-CoA (R02404, EC 6.2.1.5). Catalysed by succinyl-CoA synthetase alpha subunit: sucD (EpC_24350); succinyl-CoA synthetase beta subunit: sucC (EpC_24360).

Name of this pathway: C5-Branched dibasic acid metabolism - Erwinia pyrifoliae Ep1/96
KEGG pathway epy00660
Class: Metabolism > Carbohydrate metabolism
